A KEGG organism pathway
Organism: Acinetobacter sp. ASP199 (Prokaryotes > Bacteria > other Gammaproteobacteria > Acinetobacter)
Derived from the reference map by orthology, which does not show that the pathway is active here.
Only part of this genome's gene assignments is listed here.

Reactions:
  L-Tyrosine <=> 3-(4-Hydroxyphenyl)pyruvate. L-Tyrosine + 2-Oxoglutarate <=> 3-(4-Hydroxyphenyl)pyruvate + L-Glutamate (R00734, EC 2.6.1.1). Catalysed by aspartate aminotransferase: IHE35_09670.

This pathway is Novobiocin biosynthesis - Acinetobacter sp. ASP199.
KEGG pathway acaq00401
Class: Metabolism > Biosynthesis of other secondary metabolites
